Methionine and cysteine metabolism in Lachnoanaerobaculum saburreum DSM 3986
Subsystem of AGORA2 Lachnoanaerobaculum saburreum DSM 3986, a genome-scale metabolic model of Lachnoanaerobaculum saburreum DSM 3986, version 2.01. It holds 20 reactions and 18 genes.
Reactions are grouped by the subsystem they have in other AGORA2 strains.

1. Methyltransferase (5MTHCYST), EC 2.1.1.-
   5 Methyltetrahydropteroyltri L glutamate + S-Adenosyl-L-homocysteine + H+ <-> S-Adenosyl-L-methionine + Tetrahydropteroyltri L glutamate  (cytoplasm)
   Genes: HMPREF0381_RS07530
   MetaNetX MNXR29256

2. S-adenosylhomocysteine nucleosidase reversible (AHCYSNS_r), EC 3.2.2.9
   S-Adenosyl-L-homocysteine + H2O <-> Adenine + S-Ribosyl-L-homocysteine  (cytoplasm)
   Genes: HMPREF0381_RS02395 and HMPREF0381_RS02395
   MetaNetX MNXR579

3. S-ribosylhomocysteine cleavage enzyme (RHCCE), EC 4.4.1.21
   S-Ribosyl-L-homocysteine -> 4,5-dihydroxy-2,3-pentanedione + L-homocysteine  (cytoplasm)
   Genes: HMPREF0381_RS02130
   MetaNetX MNXR4623

4. O-Acetyl-L-homoserine acetate-lyase (AHSERL3), EC 2.5.1.49
   O-Acetyl-L-homoserine + Reduced thioredoxin + thiosulfate(2-) <-> Acetate + H+ + L-homocysteine + Sulfite + Oxidized thioredoxin  (cytoplasm)
   Genes: HMPREF0381_RS06520
   MetaNetX MNXR93985

5. cysteine synthase (Thiosulfate) (CYSS3r), EC 2.5.1.47
   O-Acetyl-L-serine + Reduced thioredoxin + thiosulfate(2-) <-> Acetate + L-cysteine + H+ + Sulfite + Oxidized thioredoxin  (cytoplasm)
   Genes: HMPREF0381_RS09525
   MetaNetX MNXR82091

6. Cysteine Desulfhydrase (CYSDS), EC 4.4.1.1
   L-cysteine + H2O -> Hydrogen sulfide + Ammonium + Pyruvate  (cytoplasm)
   Genes: HMPREF0381_RS08035 or HMPREF0381_RS02915
   MetaNetX MNXR82085

7. O-acetylhomoserine (thiol)-lyase (AHSERL2), EC 2.5.1.49
   O-Acetyl-L-homoserine + Hydrogen sulfide -> Acetate + H+ + L-homocysteine  (cytoplasm)
   Genes: HMPREF0381_RS06520
   MetaNetX MNXR30666

8. 5-MethyltetrahydrofolateL-homocysteine S-methyltransferase (METSr), EC 2.1.1.13
   5-Methyltetrahydrofolate + L-homocysteine <-> H+ + L-methionine + 5,6,7,8-Tetrahydrofolate  (cytoplasm)
   Genes: HMPREF0381_RS09995 or HMPREF0381_RS10000 or HMPREF0381_RS10005
   MetaNetX MNXR3495

9. Methionine Adenosyltransferase (METAT), EC 2.5.1.6
   ATP + H2O + L-methionine -> S-Adenosyl-L-methionine + phosphate + Diphosphate  (cytoplasm)
   Genes: HMPREF0381_RS05905
   Rhea 21083; KEGG R00177; MetaNetX MNXR101407

10. L-methionine-S-oxide reductase, reversible (METSOXR1r), EC 1.8.4.13, 1.8.4.14
   L-Methionine Sulfoxide + Reduced thioredoxin <-> H2O + L-methionine + Oxidized thioredoxin  (cytoplasm)
   Genes: HMPREF0381_RS05665 or HMPREF0381_RS07385
   MetaNetX MNXR83306

11. 5 methyltetrahydropteroyltriglutamate homocysteine S methyltransferase (MTHPTGHM), EC 2.1.1.14
   5 Methyltetrahydropteroyltri L glutamate + L-homocysteine -> L-methionine + Tetrahydropteroyltri L glutamate  (cytoplasm)
   Genes: HMPREF0381_RS07530
   MetaNetX MNXR7613

12. cysteine synthase (CYSS), EC 2.5.1.47
   O-Acetyl-L-serine + Hydrogen sulfide -> Acetate + L-cysteine + H+  (cytoplasm)
   Genes: HMPREF0381_RS09525
   MetaNetX MNXR30965

13. O-Acetyl-L-homoserine succinate-lyase (adding cysteine) (METB1), EC 2.5.1.48
   O-Acetyl-L-homoserine + L-cysteine -> Acetate + L-cystathionine + H+  (cytoplasm)
   Genes: HMPREF0381_RS02910
   MetaNetX MNXR79604

14. cystathionine b-lyase (CYSTL), EC 4.4.1.8
   L-cystathionine + H2O -> L-homocysteine + Ammonium + Pyruvate  (cytoplasm)
   Genes: HMPREF0381_RS08035 or HMPREF0381_RS02915
   MetaNetX MNXR93712

15. O-succinylhomoserine lyase reversible (SHSL1r), EC 4.2.99.9
   L-cysteine + O-Succinyl-L-homoserine <-> L-cystathionine + H+ + Succinate  (cytoplasm)
   Genes: HMPREF0381_RS02910
   MetaNetX MNXR15065

16. O-succinylhomoserine lyase (H2S), irreversible (SHSL2), EC 4.2.99.9
   Hydrogen sulfide + O-Succinyl-L-homoserine -> H+ + L-homocysteine + Succinate  (cytoplasm)
   Genes: HMPREF0381_RS06520
   MetaNetX MNXR32404

17. homoserine O-succinyltransferase (HSST), EC 2.3.1.46
   L-homoserine + Succinyl-CoA -> CoA + O-Succinyl-L-homoserine  (cytoplasm)
   Genes: HMPREF0381_RS11760
   MetaNetX MNXR3051

18. O-succinylhomoserine lyase (elimination) (SHSL4)
   H2O + O-Succinyl-L-homoserine -> 2-Oxobutanoate + H+ + Ammonium + Succinate  (cytoplasm)
   Genes: HMPREF0381_RS02910

19. Serine acetyltransferase (EC 2.3.1.30) (SERATi)
   Acetyl-CoA + L-serine -> O-Acetyl-L-serine + CoA  (cytoplasm)
   Genes: HMPREF0381_RS12725
   MetaNetX MNXR4808

20. L-Serine Ammonia-Lyase Ec:4.3.1.17 (r0060)
   L-serine -> Ammonium + Pyruvate  (cytoplasm)
   Genes: HMPREF0381_RS05645 and HMPREF0381_RS05640
   MetaNetX MNXR84190

Genes: HMPREF0381_RS07530, HMPREF0381_RS02395, HMPREF0381_RS06520, HMPREF0381_RS08035, HMPREF0381_RS02915, HMPREF0381_RS09525, HMPREF0381_RS11760, HMPREF0381_RS05905, HMPREF0381_RS02910, HMPREF0381_RS05665, HMPREF0381_RS07385, HMPREF0381_RS09995, HMPREF0381_RS10000, HMPREF0381_RS10005, HMPREF0381_RS02130, HMPREF0381_RS12725, HMPREF0381_RS05645, HMPREF0381_RS05640